iPN730_etac (itsamit/Lachancea-kluyveri): Fatty acid biosynthesis
Organism: an organism or community that the file does not name
15 reactions and 12 genes.
The model file names no subsystems; reactions are grouped by the subsystem or pathway that their identifiers have in BiGG, VMH, KEGG or MetaCyc, so a group may be only a fragment of its pathway.

reaction | equation | compartment | EC | gene rule | PMID
R_FACOAL240p_z6: fatty acid CoA ligase n C240 peroxisomal | ATP + CoA + tetracosanoate <-> AMP + tetracosanoyl-CoA (n-C24:0CoA) + PPi | peroxisome | - | PCCGCIGL_02778 | -
R_FACOAL182_c0: fatty acid CoA ligase octadecynoate | octadecadienoate n C182 + ATP + CoA <-> AMP + Octadecynoyl_CoA + PPi | cytosol | - | PCCGCIGL_01114 | -
rxn00533_c0: acetyl CoA carboxylase reversible reaction | Acetyl_CoA + ATP + H2CO3 <-> ADP + H plus + Malonyl_CoA + Phosphate | cytosol | 6.4.1.2 | PCCGCIGL_00117 | -
rxn06556_c0: fatty acyl ACP hydrolase | Dodecanoyl_ACP + H2O <-> ACP + Dodecanoate (n-C12:0) + H plus | cytosol | 3.1.2.14, 3.1.2.21 | PCCGCIGL_06469 or PCCGCIGL_00207 | -
rxn05465_c0: Malonyl CoA ACP transacylase | ACP + Malonyl_CoA <-> CoA + Malonyl acyl carrierprotein | cytosol | 2.3.1.39, 2.3.1.85, 2.3.1.86 | PCCGCIGL_06469 or PCCGCIGL_00207 | -
rxn05349_c0: Acetyl CoA ACP transacylase | ACP + Acetyl_CoA <-> Acetyl_ACP + CoA | cytosol | 2.3.1.179, 2.3.1.180, 2.3.1.38 | PCCGCIGL_06469 or PCCGCIGL_00207 | -
rxn00947_z6: fatty acid CoA ligase hexadecanoate peroxisomal | ATP + CoA + Palmitate <-> AMP + Palmitoyl_CoA + PPi | peroxisome | 6.2.1.3 | PCCGCIGL_04700 | -
rxn00947_c0: fatty acid CoA ligase hexadecanoate | ATP + CoA + Palmitate <-> AMP + Palmitoyl_CoA + PPi | cytosol | 6.2.1.3 | PCCGCIGL_01114 | -
R_FAS181ACPm_m0: fatty acyl ACP synthase n C181ACP mitochondrial | 4 H plus + Malonyl acyl carrierprotein + 3 NADPH + O2 + Palmitoyl_ACP -> ACP + CO2 + cis-octadec-11-enoyl-[acyl-carrier protein] + 3 H2O + 3 NADP | mitochondria | - | PCCGCIGL_06507 or PCCGCIGL_06049 or PCCGCIGL_02174 or PCCGCIGL_03370 or PCCGCIGL_04970 or PCCGCIGL_07141 | -
rxn05465_m0: Malonyl CoA ACP transacylase mitochondrial | ACP + Malonyl_CoA <-> CoA + Malonyl acyl carrierprotein | mitochondria | 2.3.1.39, 2.3.1.85, 2.3.1.86 | PCCGCIGL_06507 or PCCGCIGL_06049 or PCCGCIGL_02174 or PCCGCIGL_03370 or PCCGCIGL_04970 or PCCGCIGL_07141 | -
R_FAS160ACPm_m0: fatty acyl ACP synthase n C160ACP mitochondrial | Myristoyl-ACP + 3 H plus + Malonyl acyl carrierprotein + 2 NADPH -> ACP + CO2 + H2O + 2 NADP + Palmitoyl_ACP | mitochondria | - | PCCGCIGL_06507 or PCCGCIGL_06049 or PCCGCIGL_02174 or PCCGCIGL_03370 or PCCGCIGL_04970 or PCCGCIGL_07141 | -
rxn05349_m0: Acetyl CoA ACP transacylase | ACP + Acetyl_CoA <-> Acetyl_ACP + CoA | mitochondria | 2.3.1.179, 2.3.1.180, 2.3.1.38 | PCCGCIGL_06507 or PCCGCIGL_06049 or PCCGCIGL_02174 or PCCGCIGL_03370 or PCCGCIGL_04970 or PCCGCIGL_07141 | -
R_FAS180ACPm_m0: fatty acyl ACP synthase n C180ACP mitochondrial | 3 H plus + Malonyl acyl carrierprotein + 2 NADPH + Palmitoyl_ACP -> ACP + Octadecanoyl ACP n C180ACP + CO2 + H2O + 2 NADP | mitochondria | - | PCCGCIGL_06507 or PCCGCIGL_06049 or PCCGCIGL_02174 or PCCGCIGL_03370 or PCCGCIGL_04970 or PCCGCIGL_07141 | -
R_FAS140ACPm_m0: fatty acyl ACP synthase n C140ACP mitochondrial | Dodecanoyl_ACP + 3 H plus + Malonyl acyl carrierprotein + 2 NADPH -> ACP + CO2 + Myristoyl-ACP + H2O + 2 NADP | mitochondria | - | PCCGCIGL_06507 or PCCGCIGL_06049 or PCCGCIGL_02174 or PCCGCIGL_03370 or PCCGCIGL_04970 or PCCGCIGL_07141 | -
R_FAS161ACPm_m0: fatty acyl ACP synthase n C161ACP mitochondrial | Myristoyl-ACP + 4 H plus + Malonyl acyl carrierprotein + 3 NADPH + O2 -> ACP + CO2 + 3 H2O + Hexadecenoyl_ACP + 3 NADP | mitochondria | - | PCCGCIGL_06507 or PCCGCIGL_06049 or PCCGCIGL_02174 or PCCGCIGL_03370 or PCCGCIGL_04970 or PCCGCIGL_07141 | -